# Cardiolipin Biosynthesis CL(8:0/14:0/18:0/i-18:0) (SMP0308961)

Organism: Mus musculus
Category: Metabolite Pathway / Metabolic

## Description
Cardiolipin (CL) is an important component of the inner mitochondrial membrane where it constitutes about 20% of the total lipid composition. It is essential for the optimal function of numerous enzymes that are involved in mitochondrial energy metabolism (Wikipedia). Cardiolipin biosynthesis occurs mainly in the mitochondria, but there also exists an alternative synthesis route for CDP-diacylglycerol that takes place in the endoplasmic reticulum. This second route may supplement this pathway. All membrane-localized enzymes are coloured dark green in the image. First, dihydroxyacetone phosphate (or glycerone phosphate) from glycolysis is used by the cytosolic enzyme glycerol-3-phosphate dehydrogenase [NAD(+)] to synthesize sn-glycerol 3-phosphate. Second, the mitochondrial outer membrane enzyme glycerol-3-phosphate acyltransferase esterifies an acyl-group to the sn-1 position of sn-glycerol 3-phosphate to form 1-acyl-sn-glycerol 3-phosphate (lysophosphatidic acid or LPA). Third, the enzyme 1-acyl-sn-glycerol-3-phosphate acyltransferase converts LPA into phosphatidic acid (PA or 1,2-diacyl-sn-glycerol 3-phosphate) by esterifying an acyl-group to the sn-2 position of the glycerol backbone. PA is then transferred to the inner mitochondrial membrane to continue cardiolipin synthesis. Fourth, magnesium-dependent phosphatidate cytidylyltransferase catalyzes the conversion of PA into CDP-diacylglycerol. Fifth, CDP-diacylglycerol--glycerol-3-phosphate 3-phosphatidyltransferase synthesizes phosphatidylglycerophosphate (PGP). Sixth, phosphatidylglycerophosphatase and protein-tyrosine phosphatase dephosphorylates PGP to form phosphatidylglycerol (PG). Last, cardiolipin synthase catalyzes the synthesis of cardiolipin by transferring a phosphatidyl group from a second CDP-diacylglycerol to PG. It requires a divalent metal cation cofactor.

## References
PMID 3027100, PMID 3755721, PMID 3015943, PMID 1721057, PMID 16682971, PMID 16141072